fatty acid beta-oxidation II (peroxisome) in an organism or community that the file does not name
Subsystem of 1496.6001.PATRIC.KEGGprot.bhi (csbl/cdifficile_diet_interactions), a genome-scale metabolic model of an organism or community that the file does not name. It holds 3 reactions and 6 genes.
The model file names no subsystems; reactions are grouped by the subsystem or pathway that their identifiers have in BiGG, VMH, KEGG or MetaCyc, so a group may be only a fragment of its pathway.
Identifiers like ctc:CTC_01387 are KEGG genes, often of other species, which seem to stand in for this genome's matching genes.

- Hexanoyl-CoA + O2 -> H2O2 + (2E)-Hexenoyl-CoA in the cytosol. Acyl-Coa Oxidase (EC 1.3.3.6), encoded by ctc:CTC_01387 or fnu:FN1424 or psyt:DSAG12_01122 or acac:EYQ97_00785 or nth:Nther_1881 or cdf:CD630_10540.
- Myristoyl-CoA + O2 -> (2E)-Tetradecenoyl-CoA + H2O2 in the cytosol. Acyl-Coa Oxidase (EC 1.3.3.6), encoded by psyt:DSAG12_01122.
- O2 + Palmitoyl-CoA -> (2E)-Hexadecenoyl-CoA + H2O2 in the cytosol. Acyl-Coa Oxidase (EC 1.3.3.6), encoded by psyt:DSAG12_01122.

Genes: ctc:CTC_01387, fnu:FN1424, psyt:DSAG12_01122, acac:EYQ97_00785, nth:Nther_1881, cdf:CD630_10540